Transport, periplasmatic in Edwardsiella tarda C07 087 (part 4 of 5)
Subsystem of AGORA2 Edwardsiella tarda C07 087, a genome-scale metabolic model of Edwardsiella tarda C07 087, version 2.01. It holds 1006 reactions.

reaction | equation | compartment | EC | gene rule | PMID
Isosorbide 5-Mononitrate 2-Beta-D-Glucuronide diffusion extracellular to periplasm | Isosorbide 5-Mononitrate 2-Beta-D-Glucuronide [extracellular space] ⇌ Isosorbide 5-Mononitrate 2-Beta-D-Glucuronide [periplasm] | several | - | - | -
Glucuronate transport in via proton symport Isosorbide 5-Mononitrate 2-Beta-D-Glucuronide, periplasmatic | H+ [periplasm] + Isosorbide 5-Mononitrate 2-Beta-D-Glucuronide [periplasm] → H+ [cytosol] + Isosorbide 5-Mononitrate 2-Beta-D-Glucuronide [cytosol] | several | - | - | -
beta-glucuronidase reaction product export Isosorbide 5-Mononitrate, periplasmatic | Isosorbide 5-Mononitrate [cytosol] → Isosorbide 5-Mononitrate [periplasm] | several | - | - | -
Isosorbide 5-Mononitrate  diffusion extracellular to periplasm | Isosorbide 5-Mononitrate [extracellular space] ⇌ Isosorbide 5-Mononitrate [periplasm] | several | - | - | -
Ketoprofen Glucuronide diffusion extracellular to periplasm | Ketoprofen Glucuronide [extracellular space] ⇌ Ketoprofen Glucuronide [periplasm] | several | - | - | -
Glucuronate transport in via proton symport Ketoprofen Glucuronide, periplasmatic | H+ [periplasm] + Ketoprofen Glucuronide [periplasm] → H+ [cytosol] + Ketoprofen Glucuronide [cytosol] | several | - | - | -
beta-glucuronidase reaction product export Ketoprofen (2-(3-Benzoylphenyl)Propionic Acid), periplasmatic | Ketoprofen (2-(3-Benzoylphenyl)Propionic Acid) [cytosol] → Ketoprofen (2-(3-Benzoylphenyl)Propionic Acid) [periplasm] | several | - | - | -
Ketoprofen (2-(3-Benzoylphenyl)Propionic Acid) diffusion extracellular to periplasm | Ketoprofen (2-(3-Benzoylphenyl)Propionic Acid) [extracellular space] ⇌ Ketoprofen (2-(3-Benzoylphenyl)Propionic Acid) [periplasm] | several | - | - | -
potassium diffusion extracellular to periplasm | potassium [extracellular space] ⇌ potassium [periplasm] | several | - | - | -
potassium transport via uniport reversible (facilitated diffusion), periplasmatic | potassium [periplasm] ⇌ potassium [cytosol] | several | - | - | -
potassium proton antiporter irreversible, periplasmatic | H+ [periplasm] + potassium [cytosol] → H+ [cytosol] + potassium [periplasm] | several | - | - | -
D-lactate diffusion extracellular to periplasm | D-lactate [extracellular space] ⇌ D-lactate [periplasm] | several | - | - | -
D-Lactate Transport via Proton Symport, periplasmatic | H+ [periplasm] + D-lactate [periplasm] ⇌ H+ [cytosol] + D-lactate [cytosol] | several | - | - | -
L-lactate diffusion extracellular to periplasm | L-lactate [extracellular space] ⇌ L-lactate [periplasm] | several | - | - | -
L-Lactate Reversible Transport via Proton Symport, periplasmatic | H+ [periplasm] + L-lactate [periplasm] ⇌ H+ [cytosol] + L-lactate [cytosol] | several | - | - | -
L-leucine diffusion extracellular to periplasm | L-leucine [extracellular space] ⇌ L-leucine [periplasm] | several | - | - | -
L-leucine reversible transport via proton symport, periplasmatic | H+ [periplasm] + L-leucine [periplasm] ⇌ H+ [cytosol] + L-leucine [cytosol] | several | - | - | -
beta-glucuronidase reaction product export Losartan-E3174/ losartan-M6, periplasmatic | Losartan-E3174/ losartan-M6 [cytosol] → Losartan-E3174/ losartan-M6 [periplasm] | several | - | - | -
Losartan-E3174/ losartan-M6 diffusion extracellular to periplasm | Losartan-E3174/ losartan-M6 [extracellular space] ⇌ Losartan-E3174/ losartan-M6 [periplasm] | several | - | - | -
Losartan-N1-glucuronide diffusion extracellular to periplasm | Losartan-N1-glucuronide [extracellular space] ⇌ Losartan-N1-glucuronide [periplasm] | several | - | - | -
Glucuronate transport in via proton symport Losartan-N1-glucuronide, periplasmatic | H+ [periplasm] + Losartan-N1-glucuronide [periplasm] → H+ [cytosol] + Losartan-N1-glucuronide [cytosol] | several | - | - | -
Losartan-M4 (glucuronide derivative) diffusion extracellular to periplasm | Losartan-M4 (glucuronide derivative) [extracellular space] ⇌ Losartan-M4 (glucuronide derivative) [periplasm] | several | - | - | -
Glucuronate transport in via proton symport Losartan-M4 (glucuronide derivative), periplasmatic | H+ [periplasm] + Losartan-M4 (glucuronide derivative) [periplasm] → H+ [cytosol] + Losartan-M4 (glucuronide derivative) [cytosol] | several | - | - | -
Losartan-N2-glucuronide / Losartan-M7 diffusion extracellular to periplasm | Losartan-N2-glucuronide / Losartan-M7 [extracellular space] ⇌ Losartan-N2-glucuronide / Losartan-M7 [periplasm] | several | - | - | -
Glucuronate transport in via proton symport Losartan-N2-glucuronide / Losartan-M7, periplasmatic | H+ [periplasm] + Losartan-N2-glucuronide / Losartan-M7 [periplasm] → H+ [cytosol] + Losartan-N2-glucuronide / Losartan-M7 [cytosol] | several | - | - | -
beta-glucuronidase reaction product export Losartan, periplasmatic | Losartan [cytosol] → Losartan [periplasm] | several | - | - | -
Losartan diffusion extracellular to periplasm | Losartan [extracellular space] ⇌ Losartan [periplasm] | several | - | - | -
Glycodeoxycholic Acid diffusion extracellular to periplasm | Glycodeoxycholic Acid [extracellular space] ⇌ Glycodeoxycholic Acid [periplasm] | several | - | - | -
Maltohexaose diffusion extracellular to periplasm | Maltohexaose [extracellular space] ⇌ Maltohexaose [periplasm] | several | - | - | -
maltohexaose transport via ABC system, periplasmatic | ATP [cytosol] + H2O [cytosol] + Maltohexaose [periplasm] → ADP [cytosol] + H+ [cytosol] + Maltohexaose [cytosol] + phosphate [cytosol] | several | - | - | -
maltotriose diffusion extracellular to periplasm | maltotriose [extracellular space] ⇌ maltotriose [periplasm] | several | - | - | -
Maltotriose transport via ABC system, periplasmatic | ATP [cytosol] + H2O [cytosol] + maltotriose [periplasm] → ADP [cytosol] + H+ [cytosol] + maltotriose [cytosol] + phosphate [cytosol] | several | 3.6.3 | - | -
Maltose diffusion extracellular to periplasm | Maltose [extracellular space] ⇌ Maltose [periplasm] | several | - | - | -
maltose transport via ABC system, periplasmatic | ATP [cytosol] + H2O [cytosol] + Maltose [periplasm] → ADP [cytosol] + H+ [cytosol] + Maltose [cytosol] + phosphate [cytosol] | several | 3.6.3.19 | - | -
maltose transport via PEP:Pyr PTS, periplasmatic | Maltose [periplasm] + Phosphoenolpyruvate [cytosol] → Maltose 6-phosphate [cytosol] + Pyruvate [cytosol] | several | - | - | -
(S)-malate(2-) diffusion extracellular to periplasm | L-malate [extracellular space] ⇌ L-malate [periplasm] | several | - | - | -
na1[c]/malate symporter, periplasmatic | L-malate [periplasm] + Sodium [periplasm] ⇌ L-malate [cytosol] + Sodium [cytosol] | several | - | - | -
L-malate reversible transport via proton symport, periplasmatic | H+ [periplasm] + L-malate [periplasm] ⇌ H+ [cytosol] + L-malate [cytosol] | several | - | - | -
Malate transport via proton symport (2 H), periplasmatic | 2 H+ [periplasm] + L-malate [periplasm] → 2 H+ [cytosol] + L-malate [cytosol] | several | - | - | -
mannotriose (beta-1,4) diffusion extracellular to periplasm | mannotriose (beta-1,4) [extracellular space] ⇌ mannotriose (beta-1,4) [periplasm] | several | - | - | -
mannotriose transport via ABC transporter, periplasmatic | ATP [cytosol] + H2O [cytosol] + mannotriose (beta-1,4) [periplasm] → ADP [cytosol] + H+ [cytosol] + mannotriose (beta-1,4) [cytosol] + phosphate [cytosol] | several | - | - | -
D-Mannose diffusion extracellular to periplasm | D-Mannose [extracellular space] ⇌ D-Mannose [periplasm] | several | - | - | -
mannose transport via ABC transporter, periplasmatic | ATP [cytosol] + H2O [cytosol] + D-Mannose [periplasm] → ADP [cytosol] + H+ [cytosol] + D-Mannose [cytosol] + phosphate [cytosol] | several | - | - | -
D-mannose transport via PEP:Pyr PTS, periplasmatic | D-Mannose [periplasm] + Phosphoenolpyruvate [cytosol] → D-Mannose 6-phosphate [cytosol] + Pyruvate [cytosol] | several | - | - | -
Midazolam-Glucuronide diffusion extracellular to periplasm | Midazolam-Glucuronide [extracellular space] ⇌ Midazolam-Glucuronide [periplasm] | several | - | - | -
Glucuronate transport in via proton symport Midazolam-glucuronide, periplasmatic | H+ [periplasm] + Midazolam-Glucuronide [periplasm] → H+ [cytosol] + Midazolam-Glucuronide [cytosol] | several | - | - | -
Midazolam Glucuronide diffusion extracellular to periplasm | Midazolam Glucuronide [extracellular space] ⇌ Midazolam Glucuronide [periplasm] | several | - | - | -
Glucuronate transport in via proton symport Midazolam Glucuronide, periplasmatic | H+ [periplasm] + Midazolam Glucuronide [periplasm] → H+ [cytosol] + Midazolam Glucuronide [cytosol] | several | - | - | -
beta-glucuronidase reaction product export Midazolam, periplasmatic | Midazolam [cytosol] → Midazolam [periplasm] | several | - | - | -
Midazolam diffusion extracellular to periplasm | Midazolam [extracellular space] ⇌ Midazolam [periplasm] | several | - | - | -
L-methionyl-L-alanine diffusion extracellular to periplasm | L-methionyl-L-alanine [extracellular space] ⇌ L-methionyl-L-alanine [periplasm] | several | - | - | -
L-methionyl-L-alanine transport via ABC system, periplasmatic | ATP [cytosol] + H2O [cytosol] + L-methionyl-L-alanine [periplasm] → ADP [cytosol] + H+ [cytosol] + L-methionyl-L-alanine [cytosol] + phosphate [cytosol] | several | - | - | -
L-methionine-R-sulfoxide diffusion extracellular to periplasm | L-methionine-R-sulfoxide [extracellular space] ⇌ L-methionine-R-sulfoxide [periplasm] | several | - | - | -
L-methionine R-oxide transport via ABC system, periplasmatic | ATP [cytosol] + H2O [cytosol] + L-methionine-R-sulfoxide [periplasm] → ADP [cytosol] + H+ [cytosol] + L-methionine-R-sulfoxide [cytosol] + phosphate [cytosol] | several | - | - | -
L-Methionine Sulfoxide diffusion extracellular to periplasm | L-Methionine Sulfoxide [extracellular space] ⇌ L-Methionine Sulfoxide [periplasm] | several | - | - | -
L-methionine S-oxide transport via ABC system, periplasmatic | ATP [cytosol] + H2O [cytosol] + L-Methionine Sulfoxide [periplasm] → ADP [cytosol] + H+ [cytosol] + L-Methionine Sulfoxide [cytosol] + phosphate [cytosol] | several | - | - | -
D-Methionine diffusion extracellular to periplasm | D-Methionine [extracellular space] ⇌ D-Methionine [periplasm] | several | - | - | -
D-methionine transport via ABC system, periplasmatic | ATP [cytosol] + H2O [cytosol] + D-Methionine [periplasm] → ADP [cytosol] + H+ [cytosol] + D-Methionine [cytosol] + phosphate [cytosol] | several | - | - | -
L-methionine diffusion extracellular to periplasm | L-methionine [extracellular space] ⇌ L-methionine [periplasm] | several | - | - | -
L-methionine transport via ABC system, periplasmatic | ATP [cytosol] + H2O [cytosol] + L-methionine [periplasm] → ADP [cytosol] + H+ [cytosol] + L-methionine [cytosol] + phosphate [cytosol] | several | - | - | -
magnesium diffusion extracellular to periplasm | magnesium [extracellular space] ⇌ magnesium [periplasm] | several | - | - | -
magnesium transport via ABC system, periplasmatic | ATP [cytosol] + H2O [cytosol] + magnesium [periplasm] → ADP [cytosol] + H+ [cytosol] + magnesium [cytosol] + phosphate [cytosol] | several | - | - | -
magnesium transport in/out via permease (no H+), periplasmatic | magnesium [cytosol] ⇌ magnesium [periplasm] | several | - | - | -
Misonidazole Glucuronide diffusion extracellular to periplasm | Misonidazole Glucuronide [extracellular space] ⇌ Misonidazole Glucuronide [periplasm] | several | - | - | -
Glucuronate transport in via proton symport Misonidazole Glucuronide, periplasmatic | H+ [periplasm] + Misonidazole Glucuronide [periplasm] → H+ [cytosol] + Misonidazole Glucuronide [cytosol] | several | - | - | -
beta-glucuronidase reaction product export Misonidazole, periplasmatic | Misonidazole [cytosol] → Misonidazole [periplasm] | several | - | - | -
Misonidazole diffusion extracellular to periplasm | Misonidazole [extracellular space] ⇌ Misonidazole [periplasm] | several | - | - | -
Mn2+ diffusion extracellular to periplasm | Mn2+ [extracellular space] ⇌ Mn2+ [periplasm] | several | - | - | -
manganese transport in via proton symport, periplasmatic | H+ [periplasm] + Mn2+ [periplasm] → H+ [cytosol] + Mn2+ [cytosol] | several | - | - | -
D-Mannitol diffusion extracellular to periplasm | D-Mannitol [extracellular space] ⇌ D-Mannitol [periplasm] | several | - | - | -
mannitol transport via PEP:Pyr PTS, periplasmatic | D-Mannitol [periplasm] + Phosphoenolpyruvate [cytosol] → D-Mannitol 1-phosphate [cytosol] + Pyruvate [cytosol] | several | - | - | -
Morphine 3-Glucuronide diffusion extracellular to periplasm | Morphine 3-Glucuronide [extracellular space] ⇌ Morphine 3-Glucuronide [periplasm] | several | - | - | -
Glucuronate transport in via proton symport Morphine 3-Glucuronide, periplasmatic | H+ [periplasm] + Morphine 3-Glucuronide [periplasm] → H+ [cytosol] + Morphine 3-Glucuronide [cytosol] | several | - | - | -
Morphine 6-Glucuronide diffusion extracellular to periplasm | Morphine 6-Glucuronide [extracellular space] ⇌ Morphine 6-Glucuronide [periplasm] | several | - | - | -
Glucuronate transport in via proton symport Morphine 6-Glucuronide, periplasmatic | H+ [periplasm] + Morphine 6-Glucuronide [periplasm] → H+ [cytosol] + Morphine 6-Glucuronide [cytosol] | several | - | - | -
beta-glucuronidase reaction product export Morphine, periplasmatic | Morphine [cytosol] → Morphine [periplasm] | several | - | - | -
Morphine diffusion extracellular to periplasm | Morphine [extracellular space] ⇌ Morphine [periplasm] | several | - | - | -
Metronidazole Beta-D-Glucuronide diffusion extracellular to periplasm | Metronidazole Beta-D-Glucuronide [extracellular space] ⇌ Metronidazole Beta-D-Glucuronide [periplasm] | several | - | - | -
Glucuronate transport in via proton symport Metronidazole Beta-D-Glucuronide, periplasmatic | H+ [periplasm] + Metronidazole Beta-D-Glucuronide [periplasm] → H+ [cytosol] + Metronidazole Beta-D-Glucuronide [cytosol] | several | - | - | -
beta-glucuronidase reaction product export Metronidazole, periplasmatic | Metronidazole [cytosol] → Metronidazole [periplasm] | several | - | - | -
Metronidazole diffusion extracellular to periplasm | Metronidazole [extracellular space] ⇌ Metronidazole [periplasm] | several | - | - | -
Sodium diffusion extracellular to periplasm | Sodium [extracellular space] ⇌ Sodium [periplasm] | several | - | - | -
sodium transport out via proton antiport, periplasmatic | H+ [periplasm] + Sodium [cytosol] → H+ [cytosol] + Sodium [periplasm] | several | - | - | -
Nitrosochloramphenicol diffusion extracellular to periplasm | Nitrosochloramphenicol [extracellular space] ⇌ Nitrosochloramphenicol [periplasm] | several | - | - | -
Nitrosochloramphenicol transport, reversible, hypothetical reaction, periplasmatic | Nitrosochloramphenicol [periplasm] ⇌ Nitrosochloramphenicol [cytosol] | several | - | - | -
Transport of Ammonium ion, periplasmatic | Ammonium [periplasm] ⇌ Ammonium [cytosol] | several | - | - | -
Ammonium diffusion extracellular to periplasm | Ammonium [extracellular space] ⇌ Ammonium [periplasm] | several | - | - | -
nickel diffusion extracellular to periplasm | nickel [extracellular space] ⇌ nickel [periplasm] | several | - | - | -
nickel transport via ABC system, periplasmatic | ATP [cytosol] + H2O [cytosol] + nickel [periplasm] → ADP [cytosol] + H+ [cytosol] + nickel [cytosol] + phosphate [cytosol] | several | - | - | -
NMN diffusion extracellular to periplasm | NMN [extracellular space] ⇌ NMN [periplasm] | several | - | - | -
NMN permease, periplasmatic | NMN [periplasm] → NMN [cytosol] | several | - | - | -
Nitrite diffusion extracellular to periplasm | Nitrite [extracellular space] ⇌ Nitrite [periplasm] | several | - | - | -
nitrite transport in via proton symport, irreversible, periplasmatic | H+ [periplasm] + Nitrite [periplasm] → H+ [cytosol] + Nitrite [cytosol] | several | - | - | -
Nitrate diffusion extracellular to periplasm | Nitrate [extracellular space] ⇌ Nitrate [periplasm] | several | - | - | -
nitrate transport in via proton symport, periplasmatic | H+ [periplasm] + Nitrate [periplasm] → H+ [cytosol] + Nitrate [cytosol] | several | - | - | -
Nisoldipine (M5) Glucuronide diffusion extracellular to periplasm | Nisoldipine (M5) Glucuronide [extracellular space] ⇌ Nisoldipine (M5) Glucuronide [periplasm] | several | - | - | -
Glucuronate transport in via proton symport Nisoldipine (M5) Glucuronide, periplasmatic | H+ [periplasm] + Nisoldipine (M5) Glucuronide [periplasm] → H+ [cytosol] + Nisoldipine (M5) Glucuronide [cytosol] | several | - | - | -
beta-glucuronidase reaction product export Nisoldipine (M5), periplasmatic | Nisoldipine (M5) [cytosol] → Nisoldipine (M5) [periplasm] | several | - | - | -
Nisoldipine (M5) diffusion extracellular to periplasm | Nisoldipine (M5) [extracellular space] ⇌ Nisoldipine (M5) [periplasm] | several | - | - | -
Norverapamil Glucuronide diffusion extracellular to periplasm | Norverapamil Glucuronide [extracellular space] ⇌ Norverapamil Glucuronide [periplasm] | several | - | - | -
Glucuronate transport in via proton symport Norverapamil Glucuronide, periplasmatic | H+ [periplasm] + Norverapamil Glucuronide [periplasm] → H+ [cytosol] + Norverapamil Glucuronide [cytosol] | several | - | - | -
Norverapamil diffusion extracellular to periplasm | Norverapamil [extracellular space] ⇌ Norverapamil [periplasm] | several | - | - | -
Nitrazepam, Benzalin, Neozepam diffusion extracellular to periplasm | Nitrazepam, Benzalin, Neozepam [extracellular space] ⇌ Nitrazepam, Benzalin, Neozepam [periplasm] | several | - | - | -
Nitrazepam transport, reversible, hypothetical reaction, periplasmatic | Nitrazepam, Benzalin, Neozepam [periplasm] ⇌ Nitrazepam, Benzalin, Neozepam [cytosol] | several | - | - | -
N-Hydroxylated Phenacetin Glucuronide diffusion extracellular to periplasm | N-Hydroxylated Phenacetin Glucuronide [extracellular space] ⇌ N-Hydroxylated Phenacetin Glucuronide [periplasm] | several | - | - | -
Glucuronate transport in via proton symport N-Hydroxylated Phenacetin Glucuronide, periplasmatic | N-Hydroxylated Phenacetin Glucuronide [periplasm] + H+ [periplasm] → N-Hydroxylated Phenacetin Glucuronide [cytosol] + H+ [cytosol] | several | - | - | -
beta-glucuronidase reaction product export N-Hydroxylated Phenacetin, periplasmatic | N-Hydroxylated Phenacetin [cytosol] → N-Hydroxylated Phenacetin [periplasm] | several | - | - | -
N-Hydroxylated Phenacetin diffusion extracellular to periplasm | N-Hydroxylated Phenacetin [extracellular space] ⇌ N-Hydroxylated Phenacetin [periplasm] | several | - | - | -
O2 transport in via diffusion, periplasmatic | O2 [periplasm] → O2 [cytosol] | several | - | - | -
O2 diffusion extracellular to periplasm | O2 [extracellular space] ⇌ O2 [periplasm] | several | - | - | -
octadecanoate (n-C18:0) diffusion extracellular to periplasm | octadecanoate (n-C18:0) [extracellular space] ⇌ octadecanoate (n-C18:0) [periplasm] | several | - | - | -
Octadecanoate transport via proton symport, periplasmatic | H+ [periplasm] + octadecanoate (n-C18:0) [periplasm] → H+ [cytosol] + octadecanoate (n-C18:0) [cytosol] | several | - | - | -
O-Desmethylepigalantamine Glucuronide diffusion extracellular to periplasm | O-Desmethylepigalantamine Glucuronide [extracellular space] ⇌ O-Desmethylepigalantamine Glucuronide [periplasm] | several | - | - | -
Glucuronate transport in via proton symport O-Desmethylepigalantamine Glucuronide, periplasmatic | H+ [periplasm] + O-Desmethylepigalantamine Glucuronide [periplasm] → H+ [cytosol] + O-Desmethylepigalantamine Glucuronide [cytosol] | several | - | - | -
beta-glucuronidase reaction product export O-Desmethylepigalantamine, periplasmatic | O-Desmethylepigalantamine [cytosol] → O-Desmethylepigalantamine [periplasm] | several | - | - | -
O-Desmethylepigalantamine diffusion extracellular to periplasm | O-Desmethylepigalantamine [extracellular space] ⇌ O-Desmethylepigalantamine [periplasm] | several | - | - | -
O-Desmethylgalantamine Glucuronide diffusion extracellular to periplasm | O-Desmethylgalantamine Glucuronide [extracellular space] ⇌ O-Desmethylgalantamine Glucuronide [periplasm] | several | - | - | -
Glucuronate transport in via proton symport O-Desmethylgalantamine Glucuronide, periplasmatic | H+ [periplasm] + O-Desmethylgalantamine Glucuronide [periplasm] → H+ [cytosol] + O-Desmethylgalantamine Glucuronide [cytosol] | several | - | - | -
beta-glucuronidase reaction product export O-Desmethylgalantamine, periplasmatic | O-Desmethylgalantamine [cytosol] → O-Desmethylgalantamine [periplasm] | several | - | - | -
O-Desmethylgalantamine diffusion extracellular to periplasm | O-Desmethylgalantamine [extracellular space] ⇌ O-Desmethylgalantamine [periplasm] | several | - | - | -
Etravarine Monohydroxylated Glucuronide (M7) diffusion extracellular to periplasm | Etravarine Monohydroxylated Glucuronide (M7) [extracellular space] ⇌ Etravarine Monohydroxylated Glucuronide (M7) [periplasm] | several | - | - | -
Glucuronate transport in via proton symport Etravarine Monohydroxylated Glucuronide (M7), periplasmatic | H+ [periplasm] + Etravarine Monohydroxylated Glucuronide (M7) [periplasm] → H+ [cytosol] + Etravarine Monohydroxylated Glucuronide (M7) [cytosol] | several | - | - | -
beta-glucuronidase reaction product export Etravarine Monohydroxylated (M1  M2  M3), periplasmatic | Etravarine Monohydroxylated (M1, M2, M3) [cytosol] → Etravarine Monohydroxylated (M1, M2, M3) [periplasm] | several | - | - | -
Etravarine Monohydroxylated (M1, M2, M3) diffusion extracellular to periplasm | Etravarine Monohydroxylated (M1, M2, M3) [extracellular space] ⇌ Etravarine Monohydroxylated (M1, M2, M3) [periplasm] | several | - | - | -
Phenobarbital O-Glucuronide diffusion extracellular to periplasm | Phenobarbital O-Glucuronide [extracellular space] ⇌ Phenobarbital O-Glucuronide [periplasm] | several | - | - | -
Glucuronate transport in via proton symport Phenobarbital O-Glucuronide, periplasmatic | H+ [periplasm] + Phenobarbital O-Glucuronide [periplasm] → H+ [cytosol] + Phenobarbital O-Glucuronide [cytosol] | several | - | - | -
beta-glucuronidase reaction product export P-Hydroxyphenobarbital, periplasmatic | P-Hydroxyphenobarbital [cytosol] → P-Hydroxyphenobarbital [periplasm] | several | - | - | -
P-Hydroxyphenobarbital diffusion extracellular to periplasm | P-Hydroxyphenobarbital [extracellular space] ⇌ P-Hydroxyphenobarbital [periplasm] | several | - | - | -
Lead diffusion extracellular to periplasm | Lead [extracellular space] ⇌ Lead [periplasm] | several | - | - | -
Lead (Pb+2) ABC transporter, periplasmatic | ATP [cytosol] + H2O [cytosol] + Lead [cytosol] → ADP [cytosol] + H+ [cytosol] + Lead [periplasm] + phosphate [cytosol] | several | - | - | -
Protoheme diffusion extracellular to periplasm | Protoheme [extracellular space] ⇌ Protoheme [periplasm] | several | - | - | -
Heme transport via ABC system, periplasmatic | ATP [cytosol] + H2O [cytosol] + Protoheme [periplasm] → ADP [cytosol] + H+ [cytosol] + Protoheme [cytosol] + phosphate [cytosol] | several | - | - | -
L-phenylalanine diffusion extracellular to periplasm | L-phenylalanine [extracellular space] ⇌ L-phenylalanine [periplasm] | several | - | - | -
L-phenylalanine reversible transport via proton symport, periplasmatic | H+ [periplasm] + L-phenylalanine [periplasm] ⇌ H+ [cytosol] + L-phenylalanine [cytosol] | several | - | - | -
3-(3-Hydroxyphenyl)Propionate Glucuronide diffusion extracellular to periplasm | 3-(3-Hydroxyphenyl)Propionate Glucuronide [extracellular space] ⇌ 3-(3-Hydroxyphenyl)Propionate Glucuronide [periplasm] | several | - | - | -
Glucuronate transport in via proton symport 3-(3-Hydroxyphenyl)Propionate Glucuronide, periplasmatic | H+ [periplasm] + 3-(3-Hydroxyphenyl)Propionate Glucuronide [periplasm] → H+ [cytosol] + 3-(3-Hydroxyphenyl)Propionate Glucuronide [cytosol] | several | - | - | -
beta-glucuronidase reaction product export 3-(3-hydroxyphenyl)propionate, periplasmatic | p-hydroxyphenylpropionic acid [cytosol] → p-hydroxyphenylpropionic acid [periplasm] | several | - | - | -
p-hydroxyphenylpropionic acid diffusion extracellular to periplasm | p-hydroxyphenylpropionic acid [extracellular space] ⇌ p-hydroxyphenylpropionic acid [periplasm] | several | - | - | -
Phenacetin Glucuronide diffusion extracellular to periplasm | Phenacetin Glucuronide [extracellular space] ⇌ Phenacetin Glucuronide [periplasm] | several | - | - | -
Glucuronate transport in via proton symport Phenacetin Glucuronide, periplasmatic | H+ [periplasm] + Phenacetin Glucuronide [periplasm] → H+ [cytosol] + Phenacetin Glucuronide [cytosol] | several | - | - | -
phosphate transport via ABC system, periplasmatic | ATP [cytosol] + H2O [cytosol] + phosphate [periplasm] → ADP [cytosol] + H+ [cytosol] + 2 phosphate [cytosol] | several | - | - | -
Transport of Orthophosphate, periplasmatic | H+ [periplasm] + phosphate [periplasm] ⇌ H+ [cytosol] + phosphate [cytosol] | several | - | - | -
hydrogenphosphate diffusion extracellular to periplasm | phosphate [extracellular space] ⇌ phosphate [periplasm] | several | - | - | -
(R)-Pantothenate diffusion extracellular to periplasm | (R)-Pantothenate [extracellular space] ⇌ (R)-Pantothenate [periplasm] | several | - | - | -
Pantothenate sodium symporter, periplasmatic | Sodium [periplasm] + (R)-Pantothenate [periplasm] → Sodium [cytosol] + (R)-Pantothenate [cytosol] | several | - | - | -
Diphosphate exporter, periplasmatic | Diphosphate [cytosol] → Diphosphate [periplasm] | several | - | - | -
Diphosphate diffusion extracellular to periplasm | Diphosphate [extracellular space] ⇌ Diphosphate [periplasm] | several | - | - | -
Phenylpropanoate diffusion extracellular to periplasm | Phenylpropanoate [extracellular space] ⇌ Phenylpropanoate [periplasm] | several | - | - | -
3-phenylpropionate transport via proton symport, reversible, periplasmatic | H+ [periplasm] + Phenylpropanoate [periplasm] ⇌ H+ [cytosol] + Phenylpropanoate [cytosol] | several | - | - | -
Probenecid Acyl Beta-D-Glucuronide diffusion extracellular to periplasm | Probenecid Acyl Beta-D-Glucuronide [extracellular space] ⇌ Probenecid Acyl Beta-D-Glucuronide [periplasm] | several | - | - | -
Glucuronate transport in via proton symport Probenecid Acyl Beta-D-Glucuronide, periplasmatic | H+ [periplasm] + Probenecid Acyl Beta-D-Glucuronide [periplasm] → H+ [cytosol] + Probenecid Acyl Beta-D-Glucuronide [cytosol] | several | - | - | -
beta-glucuronidase reaction product export Probenecid, periplasmatic | Probenecid [cytosol] → Probenecid [periplasm] | several | - | - | -
Probenecid diffusion extracellular to periplasm | Probenecid [extracellular space] ⇌ Probenecid [periplasm] | several | - | - | -
Prontosil Glucuronide diffusion extracellular to periplasm | Prontosil Glucuronide [extracellular space] ⇌ Prontosil Glucuronide [periplasm] | several | - | - | -
Glucuronate transport in via proton symport Prontosil Glucuronide, periplasmatic | H+ [periplasm] + Prontosil Glucuronide [periplasm] → H+ [cytosol] + Prontosil Glucuronide [cytosol] | several | - | - | -
beta-glucuronidase reaction product export Prontosil, periplasmatic | Prontosil [cytosol] → Prontosil [periplasm] | several | - | - | -
Prontosil diffusion extracellular to periplasm | Prontosil [extracellular space] ⇌ Prontosil [periplasm] | several | - | - | -
Propranolol Glucuronide diffusion extracellular to periplasm | Propranolol Glucuronide [extracellular space] ⇌ Propranolol Glucuronide [periplasm] | several | - | - | -
Glucuronate transport in via proton symport Propranolol Glucuronide, periplasmatic | H+ [periplasm] + Propranolol Glucuronide [periplasm] → H+ [cytosol] + Propranolol Glucuronide [cytosol] | several | - | - | -
beta-glucuronidase reaction product export Propranolol, periplasmatic | Propranolol [cytosol] → Propranolol [periplasm] | several | - | - | -
Propranolol diffusion extracellular to periplasm | Propranolol [extracellular space] ⇌ Propranolol [periplasm] | several | - | - | -
L-proline diffusion extracellular to periplasm | L-proline [extracellular space] ⇌ L-proline [periplasm] | several | - | - | -
Transport of Proline via Pat4, periplasmatic | L-proline [periplasm] ⇌ L-proline [cytosol] | several | - | - | -
L proline transport in via proton symport, periplasmatic | H+ [periplasm] + L-proline [periplasm] → H+ [cytosol] + L-proline [cytosol] | several | - | - | -
Na+/Proline-L Symporter, periplasmatic | Sodium [periplasm] + L-proline [periplasm] → Sodium [cytosol] + L-proline [cytosol] | several | - | - | -
Paroxetine Mii Glucuronide diffusion extracellular to periplasm | Paroxetine Mii Glucuronide [extracellular space] ⇌ Paroxetine Mii Glucuronide [periplasm] | several | - | - | -
Glucuronate transport in via proton symport Paroxetine Mii Glucuronide, periplasmatic | H+ [periplasm] + Paroxetine Mii Glucuronide [periplasm] → H+ [cytosol] + Paroxetine Mii Glucuronide [cytosol] | several | - | - | -
beta-glucuronidase reaction product export Paroxetine Mii, periplasmatic | Paroxetine Mii [cytosol] → Paroxetine Mii [periplasm] | several | - | - | -
Paroxetine Mii diffusion extracellular to periplasm | Paroxetine Mii [extracellular space] ⇌ Paroxetine Mii [periplasm] | several | - | - | -
Paroxetine Mi Glucuronide diffusion extracellular to periplasm | Paroxetine Mi Glucuronide [extracellular space] ⇌ Paroxetine Mi Glucuronide [periplasm] | several | - | - | -
Glucuronate transport in via proton symport Paroxetine Mi Glucuronide, periplasmatic | H+ [periplasm] + Paroxetine Mi Glucuronide [periplasm] → H+ [cytosol] + Paroxetine Mi Glucuronide [cytosol] | several | - | - | -
beta-glucuronidase reaction product export Paroxetine Mi, periplasmatic | Paroxetine Mi [cytosol] → Paroxetine Mi [periplasm] | several | - | - | -
Paroxetine Mi diffusion extracellular to periplasm | Paroxetine Mi [extracellular space] ⇌ Paroxetine Mi [periplasm] | several | - | - | -
pitavastatin-glucuronide diffusion extracellular to periplasm | pitavastatin-glucuronide [extracellular space] ⇌ pitavastatin-glucuronide [periplasm] | several | - | - | -
Glucuronate transport in via proton symport pitavastatin-glucuronide, periplasmatic | H+ [periplasm] + pitavastatin-glucuronide [periplasm] → H+ [cytosol] + pitavastatin-glucuronide [cytosol] | several | - | - | -
beta-glucuronidase reaction product export pitavastatin, periplasmatic | pitavastatin [cytosol] → pitavastatin [periplasm] | several | - | - | -
pitavastatin diffusion extracellular to periplasm | pitavastatin [extracellular space] ⇌ pitavastatin [periplasm] | several | - | - | -
pravastatin glucuronide diffusion extracellular to periplasm | pravastatin glucuronide [extracellular space] ⇌ pravastatin glucuronide [periplasm] | several | - | - | -
Glucuronate transport in via proton symport pravastatin glucuronide, periplasmatic | H+ [periplasm] + pravastatin glucuronide [periplasm] → H+ [cytosol] + pravastatin glucuronide [cytosol] | several | - | - | -
beta-glucuronidase reaction product export pravastatin, periplasmatic | pravastatin [cytosol] → pravastatin [periplasm] | several | - | - | -
pravastatin diffusion extracellular to periplasm | pravastatin [extracellular space] ⇌ pravastatin [periplasm] | several | - | - | -
Lactam N-Glucuronide Of R406 diffusion extracellular to periplasm | Lactam N-Glucuronide Of R406 [extracellular space] ⇌ Lactam N-Glucuronide Of R406 [periplasm] | several | - | - | -
Glucuronate transport in via proton symport Lactam N-Glucuronide Of R406, periplasmatic | H+ [periplasm] + Lactam N-Glucuronide Of R406 [periplasm] → H+ [cytosol] + Lactam N-Glucuronide Of R406 [cytosol] | several | - | - | -
beta-glucuronidase reaction product export R406, periplasmatic | R406 [cytosol] → R406 [periplasm] | several | - | - | -
R406 diffusion extracellular to periplasm | R406 [extracellular space] ⇌ R406 [periplasm] | several | - | - | -
Glucuronide R529 diffusion extracellular to periplasm | Glucuronide R529 [extracellular space] ⇌ Glucuronide R529 [periplasm] | several | - | - | -
Glucuronate transport in via proton symport Glucuronide R529, periplasmatic | H+ [periplasm] + Glucuronide R529 [periplasm] → H+ [cytosol] + Glucuronide R529 [cytosol] | several | - | - | -
beta-glucuronidase reaction product export R529, periplasmatic | R529 [cytosol] → R529 [periplasm] | several | - | - | -
R529 diffusion extracellular to periplasm | R529 [extracellular space] ⇌ R529 [periplasm] | several | - | - | -
R788 (Fostamatinib) diffusion extracellular to periplasm | R788 (Fostamatinib) [extracellular space] ⇌ R788 (Fostamatinib) [periplasm] | several | - | - | -
regorafenib-N-?î?Ö-glucuronide diffusion extracellular to periplasm | regorafenib-N-ß-glucuronide [extracellular space] ⇌ regorafenib-N-ß-glucuronide [periplasm] | several | - | - | -
Glucuronate transport in via proton symport regorafenib-glucuronide, periplasmatic | H+ [periplasm] + regorafenib-N-ß-glucuronide [periplasm] → H+ [cytosol] + regorafenib-N-ß-glucuronide [cytosol] | several | - | - | -
beta-glucuronidase reaction product export regorafenib, periplasmatic | Regorafenib [cytosol] → Regorafenib [periplasm] | several | - | - | -
Regorafenib diffusion extracellular to periplasm | Regorafenib [extracellular space] ⇌ Regorafenib [periplasm] | several | - | - | -
Repaglinide Acyl-Beta-D-Glucuronide diffusion extracellular to periplasm | Repaglinide Acyl-Beta-D-Glucuronide [extracellular space] ⇌ Repaglinide Acyl-Beta-D-Glucuronide [periplasm] | several | - | - | -
Glucuronate transport in via proton symport Repaglinide Acyl-Beta-D-Glucuronide, periplasmatic | H+ [periplasm] + Repaglinide Acyl-Beta-D-Glucuronide [periplasm] → H+ [cytosol] + Repaglinide Acyl-Beta-D-Glucuronide [cytosol] | several | - | - | -
beta-glucuronidase reaction product export Repaglinide, periplasmatic | Repaglinide [cytosol] → Repaglinide [periplasm] | several | - | - | -
Repaglinide diffusion extracellular to periplasm | Repaglinide [extracellular space] ⇌ Repaglinide [periplasm] | several | - | - | -
D-ribose diffusion extracellular to periplasm | D-ribose [extracellular space] ⇌ D-ribose [periplasm] | several | - | - | -
D-ribose transport via ABC system, periplasmatic | ATP [cytosol] + H2O [cytosol] + D-ribose [periplasm] → ADP [cytosol] + H+ [cytosol] + phosphate [cytosol] + D-ribose [cytosol] | several | 3.6.3.17 | - | -
D-ribose transport out via ABC system, periplasmatic | ATP [cytosol] + H2O [cytosol] + D-ribose [cytosol] → ADP [cytosol] + H+ [cytosol] + phosphate [cytosol] + D-ribose [periplasm] | several | - | - | -
SKF 104557 Carbamyl Glucuronide diffusion extracellular to periplasm | SKF 104557 Carbamyl Glucuronide [extracellular space] ⇌ SKF 104557 Carbamyl Glucuronide [periplasm] | several | - | - | -
Glucuronate transport in via proton symport SKF 104557 Carbamyl Glucuronide, periplasmatic | H+ [periplasm] + SKF 104557 Carbamyl Glucuronide [periplasm] → H+ [cytosol] + SKF 104557 Carbamyl Glucuronide [cytosol] | several | - | - | -
beta-glucuronidase reaction product export SKF 104557  (N-Despropyl Ropinirole), periplasmatic | SKF 104557 (N-Despropyl Ropinirole) [cytosol] → SKF 104557 (N-Despropyl Ropinirole) [periplasm] | several | - | - | -
SKF 104557  (N-Despropyl Ropinirole) diffusion extracellular to periplasm | SKF 104557 (N-Despropyl Ropinirole) [extracellular space] ⇌ SKF 104557 (N-Despropyl Ropinirole) [periplasm] | several | - | - | -
SKF 96990 Glucuronide diffusion extracellular to periplasm | SKF 96990 Glucuronide [extracellular space] ⇌ SKF 96990 Glucuronide [periplasm] | several | - | - | -
Glucuronate transport in via proton symport SKF 96990 Glucuronide, periplasmatic | H+ [periplasm] + SKF 96990 Glucuronide [periplasm] → H+ [cytosol] + SKF 96990 Glucuronide [cytosol] | several | - | - | -
beta-glucuronidase reaction product export SKF 96990, periplasmatic | SKF 96990 [cytosol] → SKF 96990 [periplasm] | several | - | - | -
SKF 96990 diffusion extracellular to periplasm | SKF 96990 [extracellular space] ⇌ SKF 96990 [periplasm] | several | - | - | -
SKF 89124 Glucuronide diffusion extracellular to periplasm | SKF 89124 Glucuronide [extracellular space] ⇌ SKF 89124 Glucuronide [periplasm] | several | - | - | -